spheroidene and spheroidenone biosynthesis in an organism or community that the file does not name
Subsystem of metaCyc (sthiele/pyasp), a genome-scale metabolic model of an organism or community that the file does not name. It holds 6 reactions.
The model file names no subsystems; reactions are grouped by the subsystem or pathway that their identifiers have in BiGG, VMH, KEGG or MetaCyc, so a group may be only a fragment of its pathway.

- neurosporene: C40H58 + H2O: H2O ⇌ hydroxyneurosporene: C40H60O in the CCO-CYTOSOL. rxn07363, no gene assigned.
- hydroxyneurosporene: C40H60O + a methylated methyl acceptor: CH3R ⇌ methoxyneurosporene: C41H62O + a demethylated methyl acceptor: R in the CCO-CYTOSOL. rxn07364, no gene assigned.
- methoxyneurosporene: C41H62O + oxygen: O2 + a reduced electron acceptor: H2an oxidized electron acceptor ⇌ spheroidene: C41H60O + 2 H2O: H2O + an oxidized electron acceptor: in the CCO-CYTOSOL. methoxyneurosporene 3,4-desaturase, no gene assigned.
- hydroxyneurosporene: C40H60O + oxygen: O2 + a reduced electron acceptor: H2an oxidized electron acceptor ⇌ demethylspheroidene: C40H58O + 2 H2O: H2O + an oxidized electron acceptor: in the CCO-CYTOSOL. 1-hydroxyneurosporene 3,4-desaturase, no gene assigned.
- demethylspheroidene: C40H58O + a methylated methyl acceptor: CH3R ⇌ spheroidene: C41H60O + a demethylated methyl acceptor: R in the CCO-CYTOSOL. rxn07366, no gene assigned.
- spheroidene: C41H60O + oxygen: O2 ⇌ spheroidenone: C41H58O2 + H2O: H2O in the CCO-CYTOSOL. spheroidene monooxygenase, no gene assigned.